Path2Models BMID000000142194: Chlorocyclohexane and chlorobenzene degradation
Organism: Methylophaga sp. (strain JAM1)
6 reactions and 1 gene.
The model assigns no subsystems; reactions are grouped by the KEGG pathway of their KEGG reaction, so a group may be only a fragment of its pathway. Arrows are two-way because the pipeline did not curate directions.

1. 4-carboxymethylenebut-2-en-4-olide lactonohydrolase, EC 3.1.1.45
   H2O + trans-dienelactone <-> H(+) + maleylacetate  (intracellular)
   Genes: Q7A_1792

2. 4-Carboxymethylenebut-2-en-4-olide lactonohydrolase, EC 3.1.1.45
   H2O + 4-carboxylatomethylenebut-2-en-4-olide <-> H(+) + maleylacetate  (intracellular)
   Genes: Q7A_1792

3. 4-carboxymethylenebut-2-en-4-olide lactonohydrolase, EC 3.1.1.45
   H2O + 2,5-dichloro-trans-dienelactone <-> H(+) + 2,5-dichloro-4-oxohex-2-enedioate(2-)  (intracellular)
   Genes: Q7A_1792

4. R05511, EC 3.1.1.45
   H2O + cis-2-chloro-4-carboxylatomethylenebut-2-en-1,4-olide <-> H(+) + 2-chloromaleylacetate  (intracellular)
   Genes: Q7A_1792

5. Protoanemonin lactonohydrolase, EC 3.1.1.45
   H2O + protoanemonin <-> H(+) + cis-Acetylacrylate  (intracellular)
   Genes: Q7A_1792

6. 2,3,5-trichlorodienelactone lactonohydrolase, EC 3.1.1.45
   H2O + 2,3,5-Trichlorodienelactone <-> H(+) + 2,3,5-trichloromaleylacetic acid  (intracellular)
   Genes: Q7A_1792